Biosynthesis of cofactors - Bifidobacterium bifidum PRL2010
KEGG pathway bbp01240
Organism: Bifidobacterium bifidum PRL2010 (Prokaryotes > Bacteria > Actinomycetota > Bifidobacterium)
Derived from the reference map by orthology, which does not show that the pathway is active here.
Class: Pathway map

## De novo pyrimidine biosynthesis, glutamine (+ PRPP) => UMP (module M00051, complete in this genome)
1. L-Glutamine => Carbamoyl phosphate. 2 ATP + L-Glutamine + HCO3- + H2O <=> 2 ADP + Orthophosphate + L-Glutamate + Carbamoyl phosphate (R00575, EC 6.3.5.5). Catalysed by carbamoyl-phosphate synthase large subunit: carB (BBPR_1287); carbamoyl-phosphate synthase small subunit: carA (BBPR_1288).
2. Carbamoyl phosphate => N-Carbamoyl-L-aspartate. Carbamoyl phosphate + L-Aspartate <=> Orthophosphate + N-Carbamoyl-L-aspartate (R01397, EC 2.1.3.2). Catalysed by aspartate carbamoyltransferase catalytic subunit: pyrB (BBPR_0937); aspartate carbamoyltransferase regulatory subunit: pyrI (BBPR_0938).
3. N-Carbamoyl-L-aspartate => (S)-Dihydroorotate. (S)-Dihydroorotate + H2O <=> N-Carbamoyl-L-aspartate (R01993, EC 3.5.2.3). Catalysed by dihydroorotase: pyrC (BBPR_0939).
4. (S)-Dihydroorotate => Orotate. (S)-Dihydroorotate + Quinone <=> Orotate + Hydroquinone (R01868, EC 1.3.5.2). Catalysed by dihydroorotate dehydrogenase: pyrD (BBPR_0404). Alternatively: (S)-Dihydroorotate + NAD+ <=> Orotate + H+ + NADH (R01869, EC 1.3.1.14). Catalysed by dihydroorotate dehydrogenase electron transfer subunit: pyrK (BBPR_0941); dihydroorotate dehydrogenase (NAD+) catalytic subunit: pyr (BBPR_0215), pyrD (BBPR_0942).
5. Orotate + 5-Phospho-alpha-D-ribose 1-diphosphate => Orotidine 5'-phosphate. Orotidine 5'-phosphate + Diphosphate <=> Orotate + 5-Phospho-alpha-D-ribose 1-diphosphate (R01870, EC 2.4.2.10). Catalysed by orotate phosphoribosyltransferase: pyrE (BBPR_0943).
6. Orotidine 5'-phosphate => UMP. Orotidine 5'-phosphate <=> UMP + CO2 (R00965, EC 4.1.1.23). Catalysed by orotidine-5'-phosphate decarboxylase: pyrF (BBPR_0940), pyrF2 (BBPR_1286).

## NAD biosynthesis, aspartate => quinolinate => NAD (module M00115, complete in this genome)
1. L-Aspartate => Iminoaspartate. L-Aspartate + Oxygen <=> Iminoaspartate + Hydrogen peroxide (R00481, EC 1.4.3.16). Catalysed by L-aspartate oxidase: nadB (BBPR_0600).
2. Iminoaspartate => Quinolinate. Quinolinate + 2 H2O + Orthophosphate <=> Iminoaspartate + Glycerone phosphate (R04292, EC 2.5.1.72). Catalysed by quinolinate synthase: nadA (BBPR_0599).
3. Quinolinate => Nicotinate D-ribonucleotide. Nicotinate D-ribonucleotide + Diphosphate + CO2 <=> Quinolinate + 5-Phospho-alpha-D-ribose 1-diphosphate (R03348, EC 2.4.2.19). Catalysed by nicotinate-nucleotide pyrophosphorylase (carboxylating): nadC (BBPR_0601).
4. Nicotinate D-ribonucleotide => Deamino-NAD+. ATP + Nicotinate D-ribonucleotide <=> Diphosphate + Deamino-NAD+ (R03005, EC 2.7.7.18). Catalysed by nicotinate-nucleotide adenylyltransferase: nadD (BBPR_1127).
5. Deamino-NAD+ => NAD+. ATP + Deamino-NAD+ + L-Glutamine + H2O <=> AMP + Diphosphate + NAD+ + L-Glutamate (R00257, EC 6.3.5.1). Catalysed by NAD+ synthase (glutamine-hydrolysing): BBPR_1237.

## Tetrahydrofolate biosynthesis, GTP => THF (module M00126, partly present)
1. GTP => Formamidopyrimidine nucleoside triphosphate. GTP + H2O <=> Formamidopyrimidine nucleoside triphosphate (R00428, EC 3.5.4.16). Catalysed by GTP cyclohydrolase IA: folE (BBPR_1444).
2. Formamidopyrimidine nucleoside triphosphate => 2,5-Diaminopyrimidine nucleoside triphosphate. Formamidopyrimidine nucleoside triphosphate + H2O <=> 2,5-Diaminopyrimidine nucleoside triphosphate + Formate (R05046, EC 3.5.4.16). Catalysed by GTP cyclohydrolase IA: folE.
3. 2,5-Diaminopyrimidine nucleoside triphosphate <=> 2,5-Diamino-6-(5'-triphosphoryl-3',4'-trihydroxy-2'-oxopentyl)-amino-4-oxopyrimidine (R05048, EC 3.5.4.16). Catalysed by GTP cyclohydrolase IA: folE.
4. 2,5-Diamino-6-(5'-triphosphoryl-3',4'-trihydroxy-2'-oxopentyl)-amino-4-oxopyrimidine => 7,8-Dihydroneopterin 3'-triphosphate. 7,8-Dihydroneopterin 3'-triphosphate + H2O <=> 2,5-Diamino-6-(5'-triphosphoryl-3',4'-trihydroxy-2'-oxopentyl)-amino-4-oxopyrimidine (R04639, EC 3.5.4.16). Catalysed by GTP cyclohydrolase IA: folE.
5. 7,8-Dihydroneopterin 3'-triphosphate => Dihydroneopterin phosphate. Reaction R04638. No gene is listed for this step.
6. Dihydroneopterin phosphate => 7,8-Dihydroneopterin. Reaction R04621. No gene is listed for this step.
- Alternative to steps 5-6: 7,8-Dihydroneopterin 3'-triphosphate => 7,8-Dihydroneopterin. 7,8-Dihydroneopterin 3'-triphosphate + 3 H2O <=> 7,8-Dihydroneopterin + 3 Orthophosphate (R04620, EC 3.1.3.1). Catalysed by alkaline phosphatase: BBPR_1800.
7. 7,8-Dihydroneopterin => 6-(Hydroxymethyl)-7,8-dihydropterin. 7,8-Dihydroneopterin <=> Glycolaldehyde + 6-(Hydroxymethyl)-7,8-dihydropterin (R03504, EC 4.1.2.25). Catalysed by dihydroneopterin aldolase / 2-amino-4-hydroxy-6-hydroxymethyldihydropteridine diphosphokinase: sulD (BBPR_1442).
8. 6-(Hydroxymethyl)-7,8-dihydropterin => 6-Hydroxymethyl-7,8-dihydropterin diphosphate. ATP + 6-(Hydroxymethyl)-7,8-dihydropterin <=> AMP + 6-Hydroxymethyl-7,8-dihydropterin diphosphate (R03503, EC 2.7.6.3). Catalysed by dihydroneopterin aldolase / 2-amino-4-hydroxy-6-hydroxymethyldihydropteridine diphosphokinase: sulD.
9. From the product of step 7: 6-(Hydroxymethyl)-7,8-dihydropterin => Dihydropteroate. 6-(Hydroxymethyl)-7,8-dihydropterin + 4-Aminobenzoate <=> Dihydropteroate + H2O (R03066, EC 2.5.1.15). Catalysed by dihydropteroate synthase: folP (BBPR_1443).
10. From the product of step 8: 6-Hydroxymethyl-7,8-dihydropterin diphosphate => Dihydropteroate. 6-Hydroxymethyl-7,8-dihydropterin diphosphate + 4-Aminobenzoate <=> Diphosphate + Dihydropteroate (R03067, EC 2.5.1.15). Catalysed by dihydropteroate synthase: folP.
11. Dihydropteroate => Dihydrofolate. ATP + Dihydropteroate + L-Glutamate <=> ADP + Orthophosphate + Dihydrofolate (R02237, EC 6.3.2.12, 6.3.2.17). Catalysed by dihydrofolate synthase / folylpolyglutamate synthase: folC (BBPR_0575).
12. Dihydrofolate <=> Tetrahydrofolate. Tetrahydrofolate + NAD+ <=> Dihydrofolate + NADH + H+ (R00936, EC 1.5.1.3). Catalysed by dihydrofolate reductase: dfrA (BBPR_1476). Alternatively: Tetrahydrofolate + NADP+ <=> Dihydrofolate + NADPH + H+ (R00939, EC 1.5.1.3). Catalysed by dihydrofolate reductase: dfrA.

## Adenine ribonucleotide biosynthesis, IMP => ADP,ATP (module M00049, partly present)
1. IMP => N6-(1,2-Dicarboxyethyl)-AMP. GTP + IMP + L-Aspartate <=> GDP + Orthophosphate + N6-(1,2-Dicarboxyethyl)-AMP (R01135, EC 6.3.4.4). Catalysed by adenylosuccinate synthase: purA (BBPR_0140).
2. N6-(1,2-Dicarboxyethyl)-AMP => AMP. N6-(1,2-Dicarboxyethyl)-AMP <=> Fumarate + AMP (R01083, EC 4.3.2.2). Catalysed by adenylosuccinate lyase: purB (BBPR_0637).
3. AMP => ADP. ATP + AMP <=> 2 ADP (R00127, EC 2.7.4.3). Catalysed by adenylate kinase: adk (BBPR_1536).
4. ADP => ATP. Reaction R00331. No gene is listed for this step.

## Pyrimidine ribonucleotide biosynthesis, UMP => UDP/UTP,CDP/CTP (module M00052, partly present)
1. UMP <=> UDP. ATP + UMP <=> ADP + UDP (R00158, EC 2.7.4.22). Catalysed by uridylate kinase: pyrH (BBPR_1065).
2. UDP <=> UTP. Reaction R00156. No gene is listed for this step.
3. UTP => CTP. ATP + UTP + Ammonia <=> ADP + Orthophosphate + CTP (R00571, EC 6.3.4.2). Catalysed by CTP synthase: pyrG (BBPR_0811). Alternatively: ATP + UTP + L-Glutamine + H2O <=> ADP + Orthophosphate + CTP + L-Glutamate (R00573, EC 6.3.4.2). Catalysed by CTP synthase: pyrG.
4. CTP <=> CDP. Reaction R00570. No gene is listed for this step.

## C1-unit interconversion, prokaryotes (module M00140, partly present)
1. Tetrahydrofolate => 5,10-Methylenetetrahydrofolate. Reaction R00945. No gene is listed for this step.
2. 5,10-Methylenetetrahydrofolate <=> 5,10-Methenyltetrahydrofolate. 5,10-Methylenetetrahydrofolate + NADP+ <=> 5,10-Methenyltetrahydrofolate + NADPH (R01220, EC 1.5.1.5). Catalysed by methylenetetrahydrofolate dehydrogenase (NADP+) / methenyltetrahydrofolate cyclohydrolase: folD (BBPR_0741).
3. 5,10-Methenyltetrahydrofolate <=> 10-Formyltetrahydrofolate. 5,10-Methenyltetrahydrofolate + H2O <=> 10-Formyltetrahydrofolate + H+ (R01655, EC 3.5.4.9). Catalysed by methylenetetrahydrofolate dehydrogenase (NADP+) / methenyltetrahydrofolate cyclohydrolase: folD.
4. 10-Formyltetrahydrofolate => Tetrahydrofolate. Tetrahydrofolate + Formate + ATP <=> ADP + Orthophosphate + 10-Formyltetrahydrofolate (R00943, EC 6.3.4.3). Catalysed by formate--tetrahydrofolate ligase: fhs (BBPR_0196).

## Coenzyme A biosynthesis, pantothenate => CoA (module M00120, partly present)
1. Pantothenate => D-4'-Phosphopantothenate. ATP + Pantothenate <=> ADP + D-4'-Phosphopantothenate (R03018, EC 2.7.1.33). Catalysed by type III pantothenate kinase: BBPR_1352.
2. D-4'-Phosphopantothenate => (R)-4'-Phosphopantothenoyl-L-cysteine. Reaction R04230 or R04231. No gene is listed for this step.
3. (R)-4'-Phosphopantothenoyl-L-cysteine => Pantetheine 4'-phosphate. Reaction R03269. No gene is listed for this step.
4. Pantetheine 4'-phosphate => Dephospho-CoA. ATP + Pantetheine 4'-phosphate <=> Diphosphate + Dephospho-CoA (R03035, EC 2.7.7.3). Catalysed by pantetheine-phosphate adenylyltransferase: coaD (BBPR_0342).
5. Dephospho-CoA => CoA. ATP + Dephospho-CoA <=> ADP + CoA (R00130, EC 2.7.1.24). Catalysed by dephospho-CoA kinase: coaE (BBPR_0744).

## Further reactions
- L-Glutamate => L-Glutamyl-tRNA(Glu). tRNA(Glu) + L-Glutamate + ATP <=> L-Glutamyl-tRNA(Glu) + Diphosphate + AMP (R05578, EC 6.1.1.17). Catalysed by glutamyl-tRNA synthetase: gltX (BBPR_0205).
- 3-Ketoglutaryl-[acp] methyl ester => 3-Hydroxyglutaryl-[acp] methyl ester. 3-Ketoglutaryl-[acp] methyl ester + NADPH + H+ <=> 3-Hydroxyglutaryl-[acp] methyl ester + NADP+ (R10116, EC 1.1.1.100). Catalysed by 3-oxoacyl-[acyl-carrier protein] reductase: BBPR_0231.
- 3-Ketopimeloyl-[acp] methyl ester => 3-Hydroxypimeloyl-[acp] methyl ester. 3-Ketopimeloyl-[acp] methyl ester + NADPH + H+ <=> 3-Hydroxypimeloyl-[acp] methyl ester + NADP+ (R10120, EC 1.1.1.100). Catalysed by 3-oxoacyl-[acyl-carrier protein] reductase: BBPR_0231.
- Riboflavin => FMN. ATP + Riboflavin <=> ADP + FMN (R00549, EC 2.7.1.26). Catalysed by riboflavin kinase / FMN adenylyltransferase: ribF (BBPR_1519).
- FMN => FAD. ATP + FMN <=> Diphosphate + FAD (R00161, EC 2.7.7.2). Catalysed by riboflavin kinase / FMN adenylyltransferase: ribF.
- 1-Deoxy-D-xylulose 5-phosphate + Iminoglycine + Thiocarboxy-[sulfur-carrier protein] => 2-[(2R,5Z)-2-Carboxy-4-methylthiazol-5(2H)-ylidene]ethyl phosphate. 1-Deoxy-D-xylulose 5-phosphate + Iminoglycine + Thiocarboxy-[sulfur-carrier protein] <=> 2-[(2R,5Z)-2-Carboxy-4-methylthiazol-5(2H)-ylidene]ethyl phosphate + Sulfur-carrier protein + 2 H2O (R10247, EC 2.8.1.10). Catalysed by thiazole synthase: thiG (BBPR_1771).
- Aminoimidazole ribotide => 4-Amino-2-methyl-5-(phosphooxymethyl)pyrimidine. Aminoimidazole ribotide + S-Adenosyl-L-methionine <=> 4-Amino-2-methyl-5-(phosphooxymethyl)pyrimidine + 5'-Deoxyadenosine + L-Methionine + Formate + CO (R03472, EC 4.1.99.17). Catalysed by phosphomethylpyrimidine synthase: thiE (BBPR_0480).
- 4-Amino-2-methyl-5-(phosphooxymethyl)pyrimidine => 4-Amino-5-hydroxymethyl-2-methylpyrimidine diphosphate. ATP + 4-Amino-2-methyl-5-(phosphooxymethyl)pyrimidine <=> ADP + 4-Amino-5-hydroxymethyl-2-methylpyrimidine diphosphate (R04509, EC 2.7.4.7). Catalysed by hydroxymethylpyrimidine/phosphomethylpyrimidine kinase: thiD (BBPR_0477).
- 1,4-Dihydroxy-2-naphthoate + all-trans-Polyprenyl diphosphate => Demethylmenaquinol. all-trans-Polyprenyl diphosphate + 1,4-Dihydroxy-2-naphthoate <=> Demethylmenaquinol + Diphosphate + CO2 (R10757, EC 2.5.1.74). Catalysed by 1,4-dihydroxy-2-naphthoate polyprenyltransferase: menA (BBPR_1488).
- D-Glucose 1-phosphate => UDP-glucose. UTP + D-Glucose 1-phosphate <=> Diphosphate + UDP-glucose (R00289, EC 2.7.7.9). Catalysed by UTP--glucose-1-phosphate uridylyltransferase: ugpA (BBPR_0976).
- 2-Oxo-3-hydroxy-4-phosphobutanoate <=> O-Phospho-4-hydroxy-L-threonine. O-Phospho-4-hydroxy-L-threonine + 2-Oxoglutarate <=> 2-Oxo-3-hydroxy-4-phosphobutanoate + L-Glutamate (R05085, EC 2.6.1.52). Catalysed by phosphoserine aminotransferase: serC (BBPR_1482).
- Thiamin monophosphate => Thiamine. Thiamin monophosphate + H2O <=> Thiamine + Orthophosphate (R02135, EC 3.1.3.1). Catalysed by alkaline phosphatase: BBPR_1800.
- Thiamine => Thiamin diphosphate. ATP + Thiamine <=> AMP + Thiamin diphosphate (R00619, EC 2.7.6.2). Catalysed by thiamine pyrophosphokinase: BBPR_0588.
- L-Valine <=> 3-Methyl-2-oxobutanoic acid. L-Valine + 2-Oxoglutarate <=> 3-Methyl-2-oxobutanoic acid + L-Glutamate (R01214, EC 2.6.1.42). Catalysed by branched-chain amino acid aminotransferase: ilvE (BBPR_0832).
- 3-Aminopropanal => beta-Alanine. 3-Aminopropanal + NAD+ + H2O <=> beta-Alanine + NADH + H+ (R00904, EC 1.2.1.3). Catalysed by aldehyde dehydrogenase (NAD+): aldH (BBPR_1364).
- L-Glutamate => gamma-L-Glutamyl-L-cysteine. ATP + L-Glutamate + L-Cysteine <=> ADP + Orthophosphate + gamma-L-Glutamyl-L-cysteine (R00894, EC 6.3.2.2). Catalysed by glutamate---cysteine ligase: gshA (BBPR_0459).
- D-Ribose 5-phosphate + D-Glyceraldehyde 3-phosphate + L-Glutamine => Pyridoxal phosphate. D-Ribose 5-phosphate + D-Glyceraldehyde 3-phosphate + L-Glutamine <=> Pyridoxal phosphate + L-Glutamate + 3 H2O + Orthophosphate (R10089, EC 4.3.3.6). Catalysed by pyridoxal 5'-phosphate synthase pdxS subunit: BBPR_0375; pyridoxal 5'-phosphate synthase pdxT subunit: BBPR_0376.
- Chorismate => 4-Amino-4-deoxychorismate. Chorismate + L-Glutamine <=> 4-Amino-4-deoxychorismate + L-Glutamate (R01716, EC 2.6.1.85). Catalysed by para-aminobenzoate synthetase component II: pabA (BBPR_0100); para-aminobenzoate synthetase component I: BBPR_0709.
- Phylloquinone => Phylloquinol. Phylloquinone + NADH + H+ <=> Phylloquinol + NAD+ (R03816, EC 1.6.5.2). Catalysed by NAD(P)H dehydrogenase (quinone): BBPR_1114.
- GTP => 7,8-Dihydroneopterin 3'-triphosphate. GTP + H2O <=> 7,8-Dihydroneopterin 3'-triphosphate + Formate (R00424, EC 3.5.4.16). Catalysed by GTP cyclohydrolase IA: folE.
- Menaquinone => Menaquinol. Menaquinone + H+ + NADH <=> Menaquinol + NAD+ (R02964, EC 1.6.5.2). Catalysed by NAD(P)H dehydrogenase (quinone): BBPR_1114.
- NAD+ => NADP+. ATP + NAD+ <=> ADP + NADP+ (R00104, EC 2.7.1.23). Catalysed by NAD+ kinase: BBPR_1137.
- Dihydrofolate <=> Folate. Dihydrofolate + NAD+ <=> Folate + NADH + H+ (R02235, EC 1.5.1.3). Catalysed by dihydrofolate reductase: dfrA.
- Folate => Tetrahydrofolate. Tetrahydrofolate + 2 NAD+ <=> Folate + 2 NADH + 2 H+ (R00937, EC 1.5.1.3). Catalysed by dihydrofolate reductase: dfrA.
- Tetrahydrofolate <=> THF-L-glutamate. ATP + Tetrahydrofolate + L-Glutamate <=> ADP + Orthophosphate + THF-L-glutamate (R00942, EC 6.3.2.17). Catalysed by dihydrofolate synthase / folylpolyglutamate synthase: folC.
- Folate => Tetrahydrofolate. Tetrahydrofolate + 2 NADP+ <=> Folate + 2 NADPH + 2 H+ (R00940, EC 1.5.1.3). Catalysed by dihydrofolate reductase: dfrA.
- Dihydrofolate <=> Folate. Dihydrofolate + NADP+ <=> Folate + NADPH + H+ (R02236, EC 1.5.1.3). Catalysed by dihydrofolate reductase: dfrA.
- 4-Amino-5-hydroxymethyl-2-methylpyrimidine => 4-Amino-2-methyl-5-(phosphooxymethyl)pyrimidine. ATP + 4-Amino-5-hydroxymethyl-2-methylpyrimidine <=> ADP + 4-Amino-2-methyl-5-(phosphooxymethyl)pyrimidine (R03471, EC 2.7.1.49). Catalysed by hydroxymethylpyrimidine/phosphomethylpyrimidine kinase: thiD.
- 5-(2-Hydroxyethyl)-4-methylthiazole => 4-Methyl-5-(2-phosphooxyethyl)thiazole. ATP + 5-(2-Hydroxyethyl)-4-methylthiazole <=> ADP + 4-Methyl-5-(2-phosphooxyethyl)thiazole (R04448, EC 2.7.1.50). Catalysed by hydroxyethylthiazole kinase: thiM (BBPR_0481).
- Enzyme N6-(dihydrolipoyl)lysine <=> Enzyme N6-(lipoyl)lysine. Enzyme N6-(dihydrolipoyl)lysine + NAD+ <=> Enzyme N6-(lipoyl)lysine + NADH + H+ (R07618, EC 1.8.1.4). Catalysed by dihydrolipoyl dehydrogenase: pdhD (BBPR_0690).
- Pyridoxal <=> Pyridoxal phosphate. ATP + Pyridoxal <=> ADP + Pyridoxal phosphate (R00174, EC 2.7.1.35). Catalysed by pyridoxine kinase: BBPR_1216.
- L-Methionine => S-Adenosyl-L-methionine. Orthophosphate + Diphosphate + S-Adenosyl-L-methionine <=> ATP + L-Methionine + H2O (R00177, EC 2.5.1.6). Catalysed by S-adenosylmethionine synthetase: metK (BBPR_0625).
- Nicotinamide => Nicotinate. Nicotinamide + H2O <=> Nicotinate + Ammonia (R01268, EC 3.5.1.19). Catalysed by nicotinamidase/pyrazinamidase: pncA (BBPR_0785).
- Nicotinate => Nicotinate D-ribonucleotide. Nicotinate D-ribonucleotide + Diphosphate + ADP + Orthophosphate <=> Nicotinate + 5-Phospho-alpha-D-ribose 1-diphosphate + ATP + H2O + H+ (R01724, EC 6.3.4.21). Catalysed by nicotinate phosphoribosyltransferase: pncB (BBPR_0350).
- Pyridoxine <=> Pyridoxine phosphate. ATP + Pyridoxine <=> ADP + Pyridoxine phosphate (R01909, EC 2.7.1.35). Catalysed by pyridoxine kinase: BBPR_1216.
- L-Cysteine => [Enzyme]-S-sulfanylcysteine. [Enzyme]-cysteine + L-Cysteine <=> [Enzyme]-S-sulfanylcysteine + L-Alanine (R07460, EC 2.8.1.7). Catalysed by cysteine desulfurase: iscS (BBPR_0602).
- Octanoic acid => [Lipoyl-carrier protein E2]-N6-octanoyl-L-lysine. ATP + Octanoic acid + Lipoyl-carrier protein E2 <=> [Lipoyl-carrier protein E2]-N6-octanoyl-L-lysine + AMP + Diphosphate (R12429, EC 6.3.1.20). Catalysed by lipoate---protein ligase: lplA (BBPR_0399).
- 7,8-Dihydrobiopterin => Tetrahydrobiopterin. Tetrahydrobiopterin + NADP+ <=> 7,8-Dihydrobiopterin + NADPH + H+ (R11765, EC 1.5.1.3). Catalysed by dihydrofolate reductase: dfrA.
- THF-polyglutamate <=> THF-polyglutamate. ATP + THF-polyglutamate(n) + L-Glutamate <=> ADP + Orthophosphate + THF-polyglutamate(n+1) (R04241, EC 6.3.2.17). Catalysed by dihydrofolate synthase / folylpolyglutamate synthase: folC.

## Modules complete in this genome
- De novo pyrimidine biosynthesis, glutamine (+ PRPP) => UMP (M00051)
- NAD biosynthesis, aspartate => quinolinate => NAD (M00115)
- Pyridoxal phosphate biosynthesis, R5P + glyceraldehyde-3P + glutamine => pyridoxal-P (M00916)
